AGORA2 Parabacteroides merdae ATCC 43184: Folate metabolism
Organism: Parabacteroides merdae ATCC 43184
30 reactions and 25 genes.
Reactions are grouped by the subsystem they have in other AGORA2 strains.

reaction | equation | compartment | EC | gene rule | PMID
ADCS: 4-amino-4-deoxychorismate synthase | chorismate + L-glutamine → 4-amino-4-deoxychorismate + L-glutamate | cytoplasm | 2.6.1.85 | 411477.4.2209_22.peg or 411477.4.896_21.peg | -
ADCL: 4-aminobenzoate synthase | 4-amino-4-deoxychorismate → 4-Aminobenzoate + H+ + Pyruvate | cytoplasm | 4.1.3.38 | 411477.4.2208.peg | -
DHPS: dihydropteroate synthase | 2-Amino-4-hydroxy-6-hydroxymethyl-7,8-dihydropteridine + 4-Aminobenzoate → Dihydropteroate + H2O | cytoplasm | 2.5.1.15 | 411477.4.peg.557 | -
DHFS: dihydrofolate synthase | ATP + Dihydropteroate + L-glutamate → ADP + 7,8-Dihydrofolate + H+ + phosphate | cytoplasm | 6.3.2.12 | 411477.4.1936_11_19.peg | -
DHFOR2: dihydrofolate reductase | 7,8-Dihydrofolate + NADP+ ⇌ Folate + NADPH | cytoplasm | 1.5.1.3 | 411477.4.peg.1592 | -
DHFR: Dihydrofolate Reductase | 7,8-Dihydrofolate + H+ + NADPH ⇌ NADP+ + 5,6,7,8-Tetrahydrofolate | cytoplasm | 1.5.1.3 | 411477.4.1592_12.peg | -
FPGS: Folylpolyglutamate Synthetase | ATP + 4 L-glutamate + 5,6,7,8-Tetrahydrofolate → pentaglutamyl folate (THF) + ADP + 3 H2O + H+ + phosphate | cytoplasm | 6.3.2.17 | 411477.4.peg.1936 | -
FPGS_tm: TetrahydrofolateL-glutamate gamma-ligase (ADP-forming) | ATP + L-glutamate + 5,6,7,8-Tetrahydrofolate → ADP + H+ + phosphate + Tetrahydrofolyl-[Glu](2) | cytoplasm | 6.3.2.17 | 411477.4.1936_11_19.peg | -
FTHFL: Formate-Tetrahydrofolate Ligase | ATP + Formate + 5,6,7,8-Tetrahydrofolate → 10-Formyltetrahydrofolate + ADP + phosphate | cytoplasm | 6.3.2.17 | 411477.4.peg.2552 | -
FPGS7: Folylpolyglutamate Synthetase (10Fthf) | 10-Formyltetrahydrofolate + ATP + 4 L-glutamate → 10-formyltetrahydrofolate-[Glu](5) + ADP + 3 H2O + H+ + phosphate | cytoplasm | 6.3.2.17 | 411477.4.peg.1936 | -
MTHFC: Methenyltetrahydrofolate Cyclohydrolase | H2O + 5,10-Methenyltetrahydrofolate ⇌ 10-Formyltetrahydrofolate + H+ | cytoplasm | 3.5.4.9 | 411477.4.peg.1290 or 411477.4.peg.2552 | -
GLUFORT: Glutamate formiminotransferase (EC 2.1.2.5) @ Glutamate formyltransferase | 5-Formiminotetrahydrofolate + L-glutamate ⇌ N-Formimidoyl-L-glutamate + H+ + 5,6,7,8-Tetrahydrofolate | cytoplasm | 2.1.2.5 | 411477.4.peg.1683 | -
DHPS2: dihydropteroate synthase | 4-Aminobenzoate + 6-hydroxymethyl-dihydropterin pyrophosphate → Dihydropteroate + Diphosphate | cytoplasm | 2.5.1.15 | 411477.4.peg.557 | -
FOLD3: dihydropteroate synthase | 2-Amino-4-hydroxy-6-hydroxymethyl-7,8-dihydropteridine diphosphate + 4-Aminobenzoate → Dihydropteroate + Diphosphate | cytoplasm | 2.5.1.15 | 411477.4.557.peg | -
AKP1: alkaline phosphatase (Dihydroneopterin) | 7,8-dihydroneopterin 3-triphosphate(4-) + 3 H2O → Dihydroneopterin + 2 H+ + 3 phosphate | cytoplasm | 3.1.3.1 | 411477.4.peg.1237 or 411477.4.peg.191 or 411477.4.peg.2083 | -
DHNPA: dihydroneopterin aldolase | Dihydroneopterin → 2-Amino-4-hydroxy-6-hydroxymethyl-7,8-dihydropteridine + glycolaldehyde | cytoplasm | 4.1.2.25 | 411477.4.1524_7.peg or 411477.4.766_8.peg | -
HPPK: 2-amino-4-hydroxy-6-hydroxymethyldihydropteridine diphosphokinase | 2-Amino-4-hydroxy-6-hydroxymethyl-7,8-dihydropteridine + ATP → 2-Amino-4-hydroxy-6-hydroxymethyl-7,8-dihydropteridine diphosphate + AMP + H+ | cytoplasm | 2.7.6.3 | 411477.4.621.peg | -
DHNPA2: dihydroneopterin aldolase | Dihydroneopterin → 6-hydroxymethyl dihydropterin + glycolaldehyde | cytoplasm | 4.1.2.25 | 411477.4.peg.1524 | -
HPPK2: 6-hydroxymethyl-dihydropterin pyrophosphokinase | 6-hydroxymethyl dihydropterin + ATP → 6-hydroxymethyl-dihydropterin pyrophosphate + AMP + H+ | cytoplasm | 2.7.6.3 | 411477.4.peg.621 | -
DAPMDH: Meso-diaminopimelate D-dehydrogenase | meso-2,6-Diaminoheptanedioate + H2O + NADP+ ⇌ H+ + L-2-Amino-6-oxopimelate + NADPH + Ammonium | cytoplasm | 1.4.1.16 | 411477.4.3129.peg | -
DNTPPA: Dihydroneopterin triphosphate pyrophosphatase | 7,8-dihydroneopterin 3-triphosphate(4-) + H2O → Dihydroneopterin monophosphate + H+ + Diphosphate | cytoplasm | 3.6.1.- | - | -
DNMPPA: Dihydroneopterin monophosphate dephosphorylase | Dihydroneopterin monophosphate + H2O → Dihydroneopterin + phosphate | cytoplasm | 3.6.1.- | - | -
FORTHFC: Formiminotetrahydrofolate Cyclodeaminase (Ec 4.3.1.4) | 5-Formiminotetrahydrofolate + 2 H+ ⇌ 5,10-Methenyltetrahydrofolate + Ammonium | cytoplasm | 3.2.1.18 | 411477.4.peg.1681 | -
MTHFD: Methylenetetrahydrofolate Dehydrogenase (NADP) | 5,10-Methylenetetrahydrofolate + NADP+ ⇌ 5,10-Methenyltetrahydrofolate + NADPH | cytoplasm | 1.5.1.5 | 411477.4.peg.1290 | -
FTHFCL: 5-Formethyltetrahydrofolate Cyclo-Ligase | 5-formyltetrahydrofolate(2-) + ATP → ADP + 5,10-Methenyltetrahydrofolate + phosphate | cytoplasm | 6.3.3.2 | 411477.4.peg.1266 | -
METFR: methylenetetrahydrofolate reductase NADPH2 | 5-Methyltetrahydrofolate + NADP+ ⇌ 2 H+ + 5,10-Methylenetetrahydrofolate + NADPH | cytoplasm | 1.5.1.20 | 411477.4.peg.2468 | -
r0120: GTP 7, 8-8, 9-Dihydrolase | GTP + H2O → Formamidopyrimidine nucleoside triphosphate | cytoplasm | 3.5.4.16 | 411477.4.peg.3032 | -
r0775: Formamidopyrimidine Nucleoside Triphosphate 7, 8-8, 9-Dihydrolase | Formamidopyrimidine nucleoside triphosphate + H2O → 2,5-Diaminopyrimidine nucleoside triphosphate + Formate + H+ | cytoplasm | 3.5.4.16 | 411477.4.peg.3032 | -
r0777: GTP 7, 8-8, 9-Dihydrolase | 2,5-Diaminopyrimidine nucleoside triphosphate → 2,5-Diamino-6-(5-triphosphoryl-3,4-trihydroxy-2-oxopentyl)- amino-4-oxopyrimidine | cytoplasm | 3.5.4.16 | 411477.4.peg.3032 | -
r0708: 2-Amino-4-Hydroxy-6- (Erythro-1, 2, 3-Trihydroxypropyl) Dihydropteridine Triphosphate 7, 8-8, 9-Dihydrolase | 7,8-dihydroneopterin 3-triphosphate(4-) + H2O → 2,5-Diamino-6-(5-triphosphoryl-3,4-trihydroxy-2-oxopentyl)- amino-4-oxopyrimidine | cytoplasm | 3.5.4.16 | 411477.4.peg.3032 | -